FNEB7-bin-1_model_KBase_model (celawson87/reverseEcology): Galactose metabolism
Organism: an organism or community that the file does not name
9 reactions and 6 genes.
The model file names no subsystems; reactions are grouped by the subsystem or pathway that their identifiers have in BiGG, VMH, KEGG or MetaCyc, so a group may be only a fragment of its pathway.

1. ATP:D-tagatose-6-phosphate 1-phosphotransferase, EC 2.7.1.11, 2.7.1.144, 2.7.1.56
   ATP + D-Tagatose 6-phosphate <=> ADP + H+ + D-Tagatose 1,6-biphosphate  (cytosol_0)
   Genes: ((FNEB7-bin-1.genome.CDS.2858)) or ((FNEB7-bin-1.genome.CDS.2592))

2. D tagatose 1 6 bisphosphate D glyceraldehyde 3 phosphate lyase glycerone phosphate forming, EC 4.1.2.40
   D-Tagatose 1,6-biphosphate <=> Glycerone-phosphate + Glyceraldehyde3-phosphate  (cytosol_0)
   Genes: FNEB7-bin-1.genome.CDS.1473

3. UDPglucose 4-epimerase, EC 5.1.3.2
   UDP-glucose <=> UDP-galactose  (cytosol_0)
   Genes: FNEB7-bin-1.genome.CDS.2615

4. UTP alpha D galactose 1 phosphate uridylyltransferase, EC 2.7.7.10
   UTP + D-Galactose 1-phosphate <=> PPi + UDP-galactose  (cytosol_0)
   Genes: FNEB7-bin-1.genome.CDS.1572

5. a-galactosidase (stachyose), EC 3.2.1.22
   H2O + Stachyose => Galactose + Melitose  (cytosol_0)
   Genes: FNEB7-bin-1.genome.CDS.2594

6. melibiose galactohydrolase, EC 3.2.1.22
   H2O + Melibiose <=> D-Glucose + Galactose  (cytosol_0)
   Genes: FNEB7-bin-1.genome.CDS.2594

7. ATP:D-galactose 1-phosphotransferase, EC 2.7.1.6
   ATP + Galactose <=> ADP + H+ + D-Galactose 1-phosphate  (cytosol_0)
   Genes: FNEB7-bin-1.genome.CDS.2592

8. Raffinose galactohydrolase, EC 3.2.1.22
   H2O + Melitose => Sucrose + Galactose  (cytosol_0)
   Genes: FNEB7-bin-1.genome.CDS.2594

9. rxn03838, EC 3.2.1.22
   H2O + Manninotriose => Galactose + Melibiose  (cytosol_0)
   Genes: FNEB7-bin-1.genome.CDS.2594